Reactions with no subsystem in Corynebacterium simulans (part 1 of 2)
Subsystem of KBase model GCF_001586215.1, a genome-scale metabolic model of Corynebacterium simulans. It holds 185 reactions and 170 genes.

1. palmitoyl-lipoteichoic acid synthesis (n=24), linked, glucose substituted, EC 2.4.1.52
   24 UDP-glucose + Palmitoyllipoteichoic acid (n=24), linked, unsubstituted <=> 24 UDP + Palmitoyllipoteichoic acid (n=24), linked, glucose substituted  (cytosol)
   Genes: WM42_RS10955

2. FACOAL160(ISO), EC 6.2.1.3
   ATP + CoA + fa6 => PPi + AMP + fa6coa  (cytosol)
   Genes: WM42_RS05155 and WM42_RS05160 and WM42_RS10315 and WM42_RS05350 and WM42_RS05145 and WM42_RS06635

3. isohexadecanoyl-1-acylglycerol-3-phosphate O-acyltransferase, EC 2.3.1.51
   fa6coa + 1-isohexadecanoyl-sn-glycerol 3-phosphate => CoA + H+ + 1,2-diisohexadecanoyl-sn-glycerol 3-phosphate  (cytosol)
   Genes: WM42_RS07830 and WM42_RS10965

4. isohexadecanoyl-phosphatidate cytidylyltransferase, EC 2.7.7.41
   CTP + 1,2-diisohexadecanoyl-sn-glycerol 3-phosphate <=> PPi + H+ + CDP-1,2-diisohexadecanoylglycerol  (cytosol)
   Genes: WM42_RS11625

5. isohexadecanoyl-CDPdiacylglycerol:sn-glycerol-3-phosphate 3-phosphatidyltransferase, EC 2.7.8.5
   Glycerol-3-phosphate + CDP-1,2-diisohexadecanoylglycerol <=> CMP + Diisohexadecanoylphosphatidylglycerophosphate  (cytosol)
   Genes: WM42_RS12415 and WM42_RS11860

6. anteisoheptadecanoyl-lipoteichoic acid synthesis (n=24), linked, N-acetylglucosamine substituted, EC 2.7.8.-
   24 UDP-N-acetylglucosamine + Anteisoheptadecanoyllipoteichoic acid (n=24), linked, unsubstituted <=> 24 UDP + Anteisoheptadecanoyllipoteichoic acid (n=24), linked, N-acetyl-D-glucosamine  (cytosol)
   Genes: WM42_RS01355

7. citrate hydroxymutase, EC 4.2.1.3
   Citrate <=> Isocitrate  (cytosol)
   Genes: WM42_RS00545

8. DNA replication
   => DNA replication  (cytosol)
   Genes: WM42_RS06910 and WM42_RS10170 and WM42_RS05715 and WM42_RS05430 and WM42_RS00115 and WM42_RS01165 and WM42_RS10445 and WM42_RS11190 and WM42_RS06925 and WM42_RS09745 and WM42_RS05410 and WM42_RS00770 and WM42_RS08695 and WM42_RS00120 and WM42_RS06880 and WM42_RS11410 and WM42_RS02695 and WM42_RS06930 and WM42_RS07570

9. GramNegativeBiomass auto biomass
   35.5403 H2O + 40.1102 ATP + 0.00309647 NAD + 0.00309647 NADP + 0.00309647 CoA + 0.00309647 FAD + 0.00309647 Pyridoxal phosphate + 0.00309647 S-Adenosyl-L-methionine + 0.219088 L-Glutamate + 0.00309647 Heme + 0.00309647 Mn2+ + 0.50987 Glycine + 0.00309647 Zn2+ + 0.427934 L-Alanine + 0.135407 GTP + 0.285438 L-Lysine + 0.200831 L-Aspartate + 0.00309647 GSH + 0.00309647 Sulfate + 0.246697 L-Arginine + 0.0841036 CTP + 0.219088 L-Glutamine + 0.179456 L-Serine + 0.00309647 TPP + 0.00309647 Cu2+ + 0.127801 L-Methionine + 0.0908319 UTP + 0.00309647 Ca2+ + 0.0472019 L-Tryptophan + 0.154519 L-Phenylalanine + 0.120677 L-Tyrosine + 0.0761465 L-Cysteine + 0.00309647 Tetrahydrofolate + 0.00309647 Cl- + 0.375389 L-Leucine + 0.0131357 dATP + 0.00309647 Putrescine + 0.0792636 L-Histidine + 0.184355 L-Proline + 0.200831 L-Asparagine + 0.00309647 Co2+ + 0.352233 L-Valine + 0.211073 L-Threonine + 0.00309647 Calomide + 0.00309647 10-Formyltetrahydrofolate + 0.00309647 K+ + 0.00309647 Riboflavin + 0.0189026 dGTP + 0.00309647 Mg + 0.00309647 Spermidine + 0.241799 L-Isoleucine + 0.00309647 5-Methyltetrahydrofolate + 0.0189026 dCTP + 0.0131357 TTP + 0.00309647 Siroheme + 0.0250106 Bactoprenyl diphosphate + 0.00309647 Fe2+ + 0.00309647 fe3 + 0.00309647 ACP + 0.00309647 2-Demethylmenaquinone 8 + 0.0250106 core oligosaccharide lipid A + 0.00309647 Menaquinone 8 + 0.010648 phosphatidylethanolamine dioctadecanoyl + 0.010648 Phosphatidylglycerol dioctadecanoyl + 0.00309647 Ubiquinone-8 + 0.0250106 Peptidoglycan polymer (n subunits) + 0.010648 Diisoheptadecanoylphosphatidylethanolamine + 0.010648 Dianteisoheptadecanoylphosphatidylethanolamine + 0.010648 Diisoheptadecanoylphosphatidylglycerol + 0.010648 Dianteisoheptadecanoylphosphatidylglycerol + 0.010648 Stearoylcardiolipin (B. subtilis) + 0.010648 Isoheptadecanoylcardiolipin (B. subtilis) + 0.010648 Anteisoheptadecanoylcardiolipin (B. subtilis) + Protein biosynthesis + DNA replication + RNA transcription => 40 ADP + 39.9969 Phosphate + 0.484595 PPi + 40 H+ + 0.00309647 Dimethylbenzimidazole + 0.00309647 Cobinamide + Biomass + 0.00309647 apo-ACP + 0.0250106 Peptidoglycan polymer (n-1 subunits)  (cytosol)

10. Teichoic acid (glucose substituted) export, EC 3.6.3.40
   Prenol-45n teichoic acid-glucose substituted + Peptidoglycan polymer (n-1 subunits) <=> H+ + Undecaprenylphosphate + glycerol teichoic acid (n=45), linked, glucose substituted  (cytosol)
   Genes: WM42_RS10515

11. Teichoic acid (unsubstituted) export, EC 3.6.3.40
   Prenol-45n teichoic acid + Peptidoglycan polymer (n-1 subunits) <=> H+ + Undecaprenylphosphate + glycerol teichoic acid (n=45), linked, unsubstituted  (cytosol)
   Genes: WM42_RS10515

12. Teichoic acid (D-alanine substituted) export, EC 3.6.3.40
   Prenol-45n teichoic acid-alanine substituted + Peptidoglycan polymer (n-1 subunits) <=> H+ + Undecaprenylphosphate + glycerol teichoic acid (n=45), linked, D-ala substituted  (cytosol)
   Genes: WM42_RS10515

13. Peptidoglycan subunit synthesis
   Undecaprenyl-diphospho-N-acetylmuramoyl--N-acetylglucosamine-L-ala-D-glu-meso-2-6-diaminopimeloyl-D-ala-D-ala + Peptidoglycan polymer (n-1 subunits) <=> Bactoprenyl diphosphate + Peptidoglycan polymer (n subunits)  (cytosol)
   Genes: WM42_RS07550 and WM42_RS05565

14. rxn12008, EC 2.5.1.-
   Isopentenyldiphosphate + all-trans-Heptaprenyl diphosphate => PPi + H+ + Farnesylfarnesylgeraniol  (cytosol)
   Genes: WM42_RS04840

15. (E)-octaprenyl-diphosphate:isopentenyl-diphosphate octaprenyltranstransferase, EC 2.5.1.-, 2.5.1.84, 2.5.1.85
   Isopentenyldiphosphate + Farnesylfarnesylgeraniol => PPi + H+ + Solanesyl diphosphate  (cytosol)
   Genes: WM42_RS04840

16. aminopeptidase, EC 3.4.13.18
   H2O + gly-asp-L <=> Glycine + L-Aspartate  (cytosol)
   Genes: (WM42_RS11665 and WM42_RS04465) or WM42_RS10885 or (WM42_RS12635 and WM42_RS00375) or (WM42_RS09550 and WM42_RS06990)

17. Gly-Phe aminopeptidase, EC 3.4.11.2
   H2O + Gly-Phe <=> Glycine + L-Phenylalanine  (cytosol)
   Genes: (WM42_RS11665 and WM42_RS04465) or WM42_RS10885 or (WM42_RS12635 and WM42_RS00375) or (WM42_RS09550 and WM42_RS06990)

18. aminopeptidase, EC 3.4.13.18
   H2O + L-alanylglycine <=> Glycine + L-Alanine  (cytosol)
   Genes: (WM42_RS11665 and WM42_RS04465) or WM42_RS10885 or (WM42_RS12635 and WM42_RS00375) or (WM42_RS09550 and WM42_RS06990)

19. Gly-Try aminopeptidase, EC 3.4.11.2
   H2O + Gly-Tyr <=> Glycine + L-Tyrosine  (cytosol)
   Genes: (WM42_RS11665 and WM42_RS04465) or WM42_RS10885 or (WM42_RS12635 and WM42_RS00375) or (WM42_RS09550 and WM42_RS06990)

20. aminopeptidase, EC 3.4.13.18
   H2O + Gly-Gln <=> Glycine + L-Glutamine  (cytosol)
   Genes: (WM42_RS11665 and WM42_RS04465) or WM42_RS10885 or (WM42_RS12635 and WM42_RS00375) or (WM42_RS09550 and WM42_RS06990)

21. Gly-Cys aminopeptidase, EC 3.4.11.2
   H2O + Gly-Cys <=> Glycine + L-Cysteine  (cytosol)
   Genes: (WM42_RS11665 and WM42_RS04465) or WM42_RS10885 or (WM42_RS12635 and WM42_RS00375) or (WM42_RS09550 and WM42_RS06990)

22. methionyl aminopeptidase
   H2O + gly-glu-L <=> L-Glutamate + Glycine  (cytosol)
   Genes: (WM42_RS11665 and WM42_RS04465) or WM42_RS10885 or (WM42_RS12635 and WM42_RS00375) or (WM42_RS09550 and WM42_RS06990)

23. 10-Formyltetrahydrofolate:L-glutamate ligase (ADP-forming), EC 6.3.2.12, 6.3.2.17
   ATP + L-Glutamate + 10-Formyltetrahydrofolate => ADP + Phosphate + H+ + 10-Formyl-THF-L-glutamate  (cytosol)
   Genes: WM42_RS10035

24. methionyl aminopeptidase
   H2O + ala-L-glu-L <=> L-Glutamate + L-Alanine  (cytosol)
   Genes: (WM42_RS11665 and WM42_RS04465) or WM42_RS10885 or (WM42_RS12635 and WM42_RS00375) or (WM42_RS09550 and WM42_RS06990)

25. methionyl aminopeptidase
   H2O + ala-L-Thr-L <=> L-Alanine + L-Threonine  (cytosol)
   Genes: (WM42_RS11665 and WM42_RS04465) or WM42_RS10885 or (WM42_RS12635 and WM42_RS00375) or (WM42_RS09550 and WM42_RS06990)

26. aminopeptidase, EC 3.4.13.18
   H2O + Ala-Gln <=> L-Alanine + L-Glutamine  (cytosol)
   Genes: (WM42_RS11665 and WM42_RS04465) or WM42_RS10885 or (WM42_RS12635 and WM42_RS00375) or (WM42_RS09550 and WM42_RS06990)

27. aminopeptidase, EC 3.4.13.18
   H2O + ala-L-asp-L <=> L-Alanine + L-Aspartate  (cytosol)
   Genes: (WM42_RS11665 and WM42_RS04465) or WM42_RS10885 or (WM42_RS12635 and WM42_RS00375) or (WM42_RS09550 and WM42_RS06990)

28. aminopeptidase, EC 3.4.13.18
   H2O + Ala-His <=> L-Alanine + L-Histidine  (cytosol)
   Genes: (WM42_RS11665 and WM42_RS04465) or WM42_RS10885 or (WM42_RS12635 and WM42_RS00375) or (WM42_RS09550 and WM42_RS06990)

29. methionyl aminopeptidase
   H2O + H+ + met-L-ala-L <=> L-Alanine + L-Methionine  (cytosol)
   Genes: (WM42_RS11665 and WM42_RS04465) or WM42_RS10885 or (WM42_RS12635 and WM42_RS00375) or (WM42_RS09550 and WM42_RS06990)

30. aminopeptidase, EC 3.4.13.18
   H2O + Gly-Met <=> Glycine + L-Methionine  (cytosol)
   Genes: (WM42_RS11665 and WM42_RS04465) or WM42_RS10885 or (WM42_RS12635 and WM42_RS00375) or (WM42_RS09550 and WM42_RS06990)

31. Gly-Leu aminopeptidase, EC 3.4.11.2
   H2O + Gly-Leu <=> Glycine + L-Leucine  (cytosol)
   Genes: (WM42_RS11665 and WM42_RS04465) or WM42_RS10885 or (WM42_RS12635 and WM42_RS00375) or (WM42_RS09550 and WM42_RS06990)

32. methionyl aminopeptidase
   H2O + gly-asn-L <=> Glycine + L-Asparagine  (cytosol)
   Genes: (WM42_RS11665 and WM42_RS04465) or WM42_RS10885 or (WM42_RS12635 and WM42_RS00375) or (WM42_RS09550 and WM42_RS06990)

33. isopentadecanoyl-lipoteichoic acid synthesis (n=24), linked, glucose substituted, EC 2.4.1.52
   24 UDP-glucose + Isopentadecanoyllipoteichoic acid (n=24), linked, unsubstituted <=> 24 UDP + Isopentadecanoyllipoteichoic acid (n=24), linked, glucose substituted  (cytosol)
   Genes: WM42_RS10955

34. stearoyl-cardiolipin synthase
   2 Phosphatidylglycerol dioctadecanoyl <=> Glycerol + Stearoylcardiolipin (B. subtilis)  (cytosol)
   Genes: WM42_RS08315

35. isoheptadecanoyl-cardiolipin synthase
   2 Diisoheptadecanoylphosphatidylglycerol <=> Glycerol + Isoheptadecanoylcardiolipin (B. subtilis)  (cytosol)
   Genes: WM42_RS08315

36. anteisoheptadecanoyl-cardiolipin synthase
   2 Dianteisoheptadecanoylphosphatidylglycerol <=> Glycerol + Anteisoheptadecanoylcardiolipin (B. subtilis)  (cytosol)
   Genes: WM42_RS08315

37. myristoyl-cardiolipin synthase
   2 Phosphatidylglycerol ditetradecanoyl <=> Glycerol + Myristoylcardiolipin (B. subtilis)  (cytosol)
   Genes: WM42_RS08315

38. isohexadecanoyl-cardiolipin synthase
   2 Diisohexadecanoylphosphatidylglycerol <=> Glycerol + Isohexadecanoylcardiolipin (B. subtilis)  (cytosol)
   Genes: WM42_RS08315

39. isopentadecanoyl-cardiolipin synthase
   2 Diisopentadecanoylphosphatidylglycerol <=> Glycerol + Isopentadecanoylcardiolipin (B. subtilis)  (cytosol)
   Genes: WM42_RS08315

40. palmitoyl-cardiolipin synthase
   2 Phosphatidylglycerol dihexadecanoyl <=> Glycerol + Palmitoylcardiolipin (B. subtilis)  (cytosol)
   Genes: WM42_RS08315

41. isotetradecanoyl-cardiolipin synthase
   2 Diisotetradecanoylphosphatidylglycerol <=> Glycerol + Isotetradecanoylcardiolipin (B. subtilis)  (cytosol)
   Genes: WM42_RS08315

42. anteisopentadecanoyl-cardiolipin synthase
   2 Dianteisopentadecanoylphosphatidylglycerol <=> Glycerol + Anteisopentadecanoylcardiolipin (B. subtilis)  (cytosol)
   Genes: WM42_RS08315

43. Methyltransferase, EC 2.1.1.-
   S-Adenosyl-homocysteine + H+ + 5-Methyltetrahydropteroyltri-L-glutamate <=> S-Adenosyl-L-methionine + Tetrahydropteroyltri-L-glutamate  (cytosol)
   Genes: WM42_RS06790

44. 8-methyl-3-oxo-nonanoyl-ACP:NADP+ oxidoreductase, EC 1.1.1.0
   NADPH + H+ + 8-methyl-3-oxo-nonanoyl-ACP <=> NADP + 8-methyl-3-hydroxy-nonanoyl-ACP  (cytosol)
   Genes: WM42_RS08945 and WM42_RS09540

45. 2-Acetolactate carboxy-lyase, EC 4.1.1.5
   H+ + ALCTT => CO2 + ACTN  (cytosol)
   Genes: WM42_RS03770

46. NAD kinase (dTTP), EC 2.7.1.23
   NAD + TTP <=> NADP + H+ + dTDP  (cytosol)
   Genes: WM42_RS00075

47. palmitoyl-lipoteichoic acid synthesis (n=24), linked, N-acetylglucosamine substituted, EC 2.7.8.-
   24 UDP-N-acetylglucosamine + Palmitoyllipoteichoic acid (n=24), linked, unsubstituted <=> 24 UDP + Palmitoyllipoteichoic acid (n=24), linked, N-acetyl-D-glucosamine  (cytosol)
   Genes: WM42_RS01355

48. methionyl aminopeptidase
   H2O + gly-pro-L => Glycine + L-Proline  (cytosol)
   Genes: (WM42_RS11665 and WM42_RS04465) or WM42_RS10885 or (WM42_RS12635 and WM42_RS00375) or (WM42_RS09550 and WM42_RS06990)

49. FACOAL150(anteiso), EC 6.2.1.3
   ATP + CoA + fa4 => PPi + AMP + fa4coa  (cytosol)
   Genes: WM42_RS05155 and WM42_RS05160 and WM42_RS10315 and WM42_RS05350 and WM42_RS05145 and WM42_RS06635

50. anteisopentadecanoyl-1-acylglycerol-3-phosphate O-acyltransferase, EC 2.3.1.51
   fa4coa + 1-anteisopentadecanoyl-sn-glycerol 3-phosphate => CoA + H+ + 1,2-dianteisopentadecanoyl-sn-glycerol 3-phosphate  (cytosol)
   Genes: WM42_RS07830 and WM42_RS10965

51. anteisopentadecanoyl-phosphatidate cytidylyltransferase, EC 2.7.7.41
   CTP + 1,2-dianteisopentadecanoyl-sn-glycerol 3-phosphate <=> PPi + H+ + CDP-1,2-dianteisopentadecanoylglycerol  (cytosol)
   Genes: WM42_RS11625

52. anteisopentadecanoyl-CDPdiacylglycerol:sn-glycerol-3-phosphate 3-phosphatidyltransferase, EC 2.7.8.5
   Glycerol-3-phosphate + CDP-1,2-dianteisopentadecanoylglycerol <=> CMP + Dianteisopentadecanoylphosphatidylglycerophosphate  (cytosol)
   Genes: WM42_RS12415 and WM42_RS11860

53. 3-Hydroxyoctodecanoyl-ACP:NADP+ oxidoreductase, EC 1.1.1.0
   NADPH + H+ + 3-Oxooctodecanoyl-ACP <=> NADP + 3-Hydroxyoctodecanoyl-ACP  (cytosol)
   Genes: WM42_RS08945 and WM42_RS09540

54. anteisopentadecanoyl-lipoteichoic acid synthesis (n=24), linked, N-acetylglucosamine substituted, EC 2.7.8.-
   24 UDP-N-acetylglucosamine + Anteisopentadecanoyllipoteichoic acid (n=24), linked, unsubstituted <=> 24 UDP + Anteisopentadecanoyllipoteichoic acid (n=24), linked, N-acetyl-D-glucosamine  (cytosol)
   Genes: WM42_RS01355

55. stearoyl-1-acylglycerol-3-phosphate O-acyltransferase, EC 2.3.1.51
   H+ + strcoa + 1-octadecanoyl-sn-glycerol 3-phosphate => CoA + 1,2-dioctadecanoyl-sn-glycerol 3-phosphate  (cytosol)
   Genes: WM42_RS07830 and WM42_RS10965

56. NCAIR synthetase and NCAIR mutase
   ATP + H2CO3 + AIR => ADP + Phosphate + H+ + 5'-Phosphoribosyl-4-carboxy-5-aminoimidazole  (cytosol)
   Genes: WM42_RS03760 and WM42_RS03765

57. 4-methyl-3-oxo-pentanoyl-ACP:NADP+ oxidoreductase, EC 1.1.1.0
   NADPH + H+ + 4-methyl-3-oxo-pentanoyl-ACP <=> NADP + 4-methyl-3-hydroxy-pentanoyl-ACP  (cytosol)
   Genes: WM42_RS08945 and WM42_RS09540

58. 10-methyl-3-oxo-undecanoyl-ACP:NADP+ oxidoreductase, EC 1.1.1.0
   NADPH + H+ + 10-methyl-3-oxo-undecanoyl-ACP <=> NADP + 10-methyl-3-hydroxy-undecanoyl-ACP  (cytosol)
   Genes: WM42_RS08945 and WM42_RS09540

59. 4-amino-5-hydroxymethyl-2-methylpyrimidine synthetase
   H2O + AIR <=> 0.5 O2 + Phosphate + H+ + Glycolaldehyde + Toxopyrimidine  (cytosol)
   Genes: WM42_RS11545

60. Acetyl-CoA:carbon-dioxide ligase (ADP-forming), EC 6.4.1.2
   Acetyl-CoA + Carboxybiotin-carboxyl-carrier protein => Malonyl-CoA + Holo-[carboxylase]  (cytosol)
   Genes: WM42_RS03850

61. guanylate kinase (GMP:dATP)
   H+ + dATP + GMP <=> GDP + dADP  (cytosol)
   Genes: WM42_RS00790

62. RNA transcription
   => RNA transcription  (cytosol)
   Genes: WM42_RS04745 and WM42_RS11740 and WM42_RS12270 and WM42_RS04750 and WM42_RS04435 and WM42_RS11390 and WM42_RS11495 and WM42_RS06940 and WM42_RS07015

63. anteisoheptadecanoyl-lipoteichoic acid synthesis (n=24), linked, glucose substituted, EC 2.4.1.52
   24 UDP-glucose + Anteisoheptadecanoyllipoteichoic acid (n=24), linked, unsubstituted <=> 24 UDP + Anteisoheptadecanoyllipoteichoic acid (n=24), linked, glucose substituted  (cytosol)
   Genes: WM42_RS10955

64. Ferrocytochrome-c:oxygen oxidoreductase, EC 1.7.2.1, 1.9.3.1
   O2 + 4 H+ + 4 Cytochrome c2+ <=> 2 H2O + 4 Cytochrome c3+  (cytosol)
   Genes: WM42_RS10915 or WM42_RS09220 or WM42_RS10925

65. aldehyde dehydrogenase (aminoacetaldehyde, NAD)
   H2O + NAD + Aminoacetaldehyde => NADH + Glycine + 2 H+  (cytosol)
   Genes: WM42_RS02015 and WM42_RS07155

66. aminopeptidase, EC 3.4.13.18
   H2O + Ala-Leu => L-Alanine + L-Leucine  (cytosol)
   Genes: (WM42_RS11665 and WM42_RS04465) or WM42_RS10885 or (WM42_RS12635 and WM42_RS00375) or (WM42_RS09550 and WM42_RS06990)

67. myristoyl-lipoteichoic acid synthesis (n=24), linked, glucose substituted, EC 2.4.1.52
   24 UDP-glucose + Myristoyllipoteichoic acid (n=24), linked, unsubstituted <=> 24 UDP + Myristoyllipoteichoic acid (n=24), linked, glucose substituted  (cytosol)
   Genes: WM42_RS10955

68. FACOAL170(anteiso), EC 6.2.1.3
   ATP + CoA + fa12 => PPi + AMP + fa12coa  (cytosol)
   Genes: WM42_RS05155 and WM42_RS05160 and WM42_RS10315 and WM42_RS05350 and WM42_RS05145 and WM42_RS06635

69. anteisoheptadecanoyl-1-acylglycerol-3-phosphate O-acyltransferase, EC 2.3.1.51
   fa12coa + 1-anteisoheptadecanoyl-sn-glycerol 3-phosphate => CoA + H+ + 1,2-dianteisoheptadecanoyl-sn-glycerol 3-phosphate  (cytosol)
   Genes: WM42_RS07830 and WM42_RS10965

70. anteisoheptadecanoyl-phosphatidate cytidylyltransferase, EC 2.7.7.41
   CTP + 1,2-dianteisoheptadecanoyl-sn-glycerol 3-phosphate <=> PPi + H+ + CDP-1,2-dianteisoheptadecanoylglycerol  (cytosol)
   Genes: WM42_RS11625

71. anteisoheptadecanoyl-CDPdiacylglycerol:sn-glycerol-3-phosphate 3-phosphatidyltransferase, EC 2.7.8.5
   Glycerol-3-phosphate + CDP-1,2-dianteisoheptadecanoylglycerol <=> CMP + Dianteisoheptadecanoylphosphatidylglycerophosphate  (cytosol)
   Genes: WM42_RS12415 and WM42_RS11860

72. anteisoheptadecanoyl-Phosphatidylglycerophosphate phosphohydrolase, EC 3.1.3.27
   H2O + Dianteisoheptadecanoylphosphatidylglycerophosphate => Phosphate + H+ + Dianteisoheptadecanoylphosphatidylglycerol  (cytosol)

73. anteisoheptadecanoyl-CDPdiacylglycerol-serine O-phosphatidyltransferase, EC 2.7.8.8
   L-Serine + CDP-1,2-dianteisoheptadecanoylglycerol => CMP + 2 H+ + Dianteisoheptadecanoylphosphatidylserine  (cytosol)

74. anteisoheptadecanoyl-phosphatidylserine decarboxylase, EC 4.1.1.65
   2 H+ + Dianteisoheptadecanoylphosphatidylserine => CO2 + Dianteisoheptadecanoylphosphatidylethanolamine  (cytosol)

75. anteisoheptadecanoyl-glycerol-3-phosphate O-acyltransferase, EC 2.3.1.15
   Glycerol-3-phosphate + fa12coa => CoA + 1-anteisoheptadecanoyl-sn-glycerol 3-phosphate  (cytosol)

76. Protein biosynthesis
   => Protein biosynthesis  (cytosol)
   Genes: WM42_RS00760 and WM42_RS04635 and WM42_RS04765 and WM42_RS02490 and WM42_RS10065 and WM42_RS03985 and WM42_RS02585 and WM42_RS01125 and WM42_RS06935 and WM42_RS04375 and WM42_RS04485 and WM42_RS04505 and WM42_RS04605 and WM42_RS04610 and WM42_RS07365 and WM42_RS04640 and WM42_RS04380 and WM42_RS11550 and WM42_RS04625 and WM42_RS04620 and WM42_RS04430 and WM42_RS12770 and WM42_RS04535 and WM42_RS04450 and WM42_RS10195 and WM42_RS00975 and WM42_RS04630 and WM42_RS07565 and WM42_RS00040 and WM42_RS04500 and WM42_RS07825 and WM42_RS11790 and WM42_RS04440 and WM42_RS12405 and WM42_RS08625 and WM42_RS12750 and WM42_RS09190 and WM42_RS02605 and WM42_RS11130 and WM42_RS04800 and WM42_RS01155 and WM42_RS04705 and WM42_RS04495 and WM42_RS08540 and WM42_RS02600 and WM42_RS04615 and WM42_RS04545 and WM42_RS07575 and WM42_RS01485 and WM42_RS04445 and WM42_RS01150 and WM42_RS04760 and WM42_RS02580 and WM42_RS04480 and WM42_RS04490 and WM42_RS04645 and WM42_RS11475 and WM42_RS11605 and WM42_RS12575 and WM42_RS04540 and WM42_RS12775 and WM42_RS12590 and WM42_RS02595 and WM42_RS08475 and WM42_RS04650 and WM42_RS12535 and WM42_RS10030 and WM42_RS10070 and WM42_RS04710 and WM42_RS04655 and WM42_RS02590 and WM42_RS06595 and WM42_RS12755

77. 14-methyl-3-oxo-pentadecanoyl-ACP:NADP+ oxidoreductase, EC 1.1.1.0
   NADPH + H+ + 14-methyl-3-oxo-pentadecanoyl-ACP <=> NADP + 14-methyl-3-hydroxy-pentadecanoyl-ACP  (cytosol)
   Genes: WM42_RS08945 and WM42_RS09540

78. Poly(glycerol-phosphate) alpha-glucosyltransferase, EC 2.4.1.52
   45 UDP-glucose + Prenol-45n teichoic acid <=> 45 UDP + Prenol-45n teichoic acid-glucose substituted  (cytosol)
   Genes: WM42_RS10955

79. anteisopentadecanoyl-lipoteichoic acid synthesis (n=24), linked, glucose substituted, EC 2.4.1.52
   24 UDP-glucose + Anteisopentadecanoyllipoteichoic acid (n=24), linked, unsubstituted <=> 24 UDP + Anteisopentadecanoyllipoteichoic acid (n=24), linked, glucose substituted  (cytosol)
   Genes: WM42_RS10955

80. ATP:D-fructose 6-phosphotransferase, EC 2.7.1.1, 2.7.1.4
   ATP + D-Fructose <=> ADP + H+ + D-fructose-6-phosphate  (cytosol)
   Genes: WM42_RS04565

81. D-mannose-6-phosphate aldose-ketose-isomerase, EC 5.3.1.8
   D-mannose-6-phosphate <=> D-fructose-6-phosphate  (cytosol)
   Genes: WM42_RS01535 and WM42_RS03360